Path2Models BMID000000140314: Biosynthesis of vancomycin group antibiotics
Organism: Thermosphaera aggregans (strain DSM 11486 / M11TL)
1 reaction and 2 genes.
The model assigns no subsystems; reactions are grouped by the KEGG pathway of their KEGG reaction, so a group may be only a fragment of its pathway. Arrows are two-way because the pipeline did not curate directions.

1. dTDPglucose 4,6-hydro-lyase, EC 4.2.1.46
   H2O + dTDP-4-dehydro-6-deoxy-alpha-D-glucose ⇌ dTDP-alpha-D-glucose  (intracellular)
   Genes: rfbB [Tagg_0562] or MetaCyc_GHBI_572_MONOMER

Genes: rfbB, MetaCyc_GHBI_572_MONOMER